Lactobacillus curvatus strain FLEC03 (Tjmoutinho/Lactobacillus): Alanine, aspartate and glutamate metabolism
Organism: Latilactobacillus curvatus
4 reactions and 4 genes.
The model file names no subsystems; reactions are grouped by the subsystem or pathway that their identifiers have in BiGG, VMH, KEGG or MetaCyc, so a group may be only a fragment of its pathway.

1. N-Acetyl-L-aspartate amidohydrolase, EC 3.5.1.15
   H2O + N-Acetyl-L-aspartate <-> Acetate + L-Aspartate  (cytosol)
   Genes: 28038__SBML_DOT*SBML_DOT__peg_._1789

2. L-Glutamate:ammonia ligase (ADP-forming), EC 6.3.1.2
   ATP + NH3 + L-Glutamate -> ADP + Phosphate + L-Glutamine + H+  (cytosol)
   Genes: 28038__SBML_DOT*SBML_DOT__peg_._1294

3. Carbon-dioxide:ammonia ligase (ADP-forming,carbamate-phosphorylating), EC 6.3.4.16, 6.3.4.16-
   H2O + 2 ATP + CO2 + NH3 <-> 2 ADP + Phosphate + 3 H+ + Carbamoylphosphate  (cytosol)
   Genes: 28038__SBML_DOT*SBML_DOT__peg_._1628

4. L-Asparagine amidohydrolase, EC 3.5.1.1, 3.5.1.38
   H2O + L-Asparagine -> NH3 + L-Aspartate  (cytosol)
   Genes: 28038__SBML_DOT*SBML_DOT__peg_._1677

Genes: 28038__SBML_DOT*SBML_DOT__peg_._1789, 28038__SBML_DOT*SBML_DOT__peg_._1294, 28038__SBML_DOT*SBML_DOT__peg_._1628, 28038__SBML_DOT*SBML_DOT__peg_._1677